CAG-269_sp944387495 (ParkinsonLab/Chicken_microbiome): Calvin-Benson-Bassham cycle
Organism: an organism or community that the file does not name
5 reactions and 2 genes.

1. D-Glyceraldehyde-3-phosphate:NADP+ oxidoreductase(phosphorylating) (rxn00782_c0), EC 1.2.1.13
   H+ + NADPH + 1,3-Bisphospho-D-glycerate => Phosphate + NADP + Glyceraldehyde3-phosphate  (cytosol)
   Genes: k141_38_2806_1835
   KEGG R01063; MetaNetX MNXR100041

2. D-fructose-1,6-bisphosphate D-glyceraldehyde-3-phosphate-lyase (glycerone-phosphate-forming) (rxn00786_c0), EC 4.1.2.13, 4.1.2.7
   D-fructose-1,6-bisphosphate <=> Glycerone-phosphate + Glyceraldehyde3-phosphate  (cytosol)
   Genes: k141_78_3426_4346
   KEGG R01068; MetaNetX MNXR99459

3. Sedoheptulose 1,7-bisphosphate D-glyceraldehyde-3-phosphate-lyase (rxn01334_c0), EC 4.1.2.13, 4.1.2.7
   Sedoheptulose 1,7-bisphosphate <=> Glycerone-phosphate + D-Erythrose4-phosphate  (cytosol)
   Genes: k141_78_3426_4346
   KEGG R01829; MetaNetX MNXR99461

4. D-Fructose 1-phosphate D-glyceraldehyde-3-phosphate-lyase (rxn01870_c0), EC 4.1.2.13, 4.1.2.7
   D-fructose-1-phosphate <=> Glycerone-phosphate + D-Glyceraldehyde  (cytosol)
   Genes: k141_78_3426_4346
   KEGG R02568; MetaNetX MNXR99460

5. beta-D-fructose-1,6-bisphosphate D-glyceraldehyde-3-phosphate-lyase (glycerone-phosphate-forming) (rxn15116_c0), EC 4.1.2.13, 4.1.2.7
   1,6-di-O-phosphonato-beta-D-fructofuranose <=> Glycerone-phosphate + Glyceraldehyde3-phosphate  (cytosol)
   Genes: k141_78_3426_4346

Genes: k141_38_2806_1835, k141_78_3426_4346